One subsystem of Lactobacillus plantarum strain Lp813 (Tjmoutinho/Lactobacillus), a genome-scale metabolic model of Lactiplantibacillus plantarum: 3 reactions and 1 gene.
The model file names no subsystems; reactions are grouped by the subsystem or pathway that their identifiers have in BiGG, VMH, KEGG or MetaCyc, so a group may be only a fragment of its pathway.

1. rxn07312, EC 2.1.1.41
   S-Adenosyl-L-methionine + Cycloartenol <=> S-Adenosyl-homocysteine + H+ + 24-Methylenecycloartanol  (cytosol)
   Genes: 1590_._485_._peg_._3565

2. S-Adenosyl-L-methionine:zymosterol C-methyltransferase, EC 2.1.1.41
   S-Adenosyl-L-methionine + Zymosterol <=> S-Adenosyl-homocysteine + H+ + Fecosterol  (cytosol)
   Genes: 1590_._485_._peg_._3565

3. (S)-2,3-Epoxysqualene mutase (cyclizing, lanosterol-forming), EC 5.4.99.7
   Lanosterol => Squalene 2,3-oxide  (cytosol)

Subsystem: Steroid biosynthesis